One subsystem of bin13_IDBA_re-assembly_contigs.fa_assembly.RAST.mdl (vicru93/Community-scale-metabolic-modelling-in-AD), a genome-scale metabolic model of an organism or community that the file does not name: 17 reactions and 26 genes.
The model file names no subsystems; reactions are grouped by the subsystem or pathway that their identifiers have in BiGG, VMH, KEGG or MetaCyc, so a group may be only a fragment of its pathway.

- UTP + D-Tagatose 6-phosphate → UDP + H+ + D-Tagatose 1,6-biphosphate in the cytosol. UTP:D-Tagatose 6-phosphate 1-phosphotransferase (EC 2.7.1.11), encoded by bin13_IDBA_re-assembly_contigs.fa_assembly.RAST.CDS.139 and bin13_IDBA_re-assembly_contigs.fa_assembly.RAST.CDS.139_mRNA.
- ATP + D-Tagatose 6-phosphate ⇌ ADP + H+ + D-Tagatose 1,6-biphosphate in the cytosol. ATP:D-tagatose-6-phosphate 1-phosphotransferase (EC 2.7.1.56, 2.7.1.11, 2.7.1.144), encoded by bin13_IDBA_re-assembly_contigs.fa_assembly.RAST.CDS.139 and bin13_IDBA_re-assembly_contigs.fa_assembly.RAST.CDS.139_mRNA.
- ITP + D-Tagatose 6-phosphate ⇌ H+ + IDP + D-Tagatose 1,6-biphosphate in the cytosol. ITP:D-Tagatose 6-phosphate 1-phosphotransferase (EC 2.7.1.11), encoded by bin13_IDBA_re-assembly_contigs.fa_assembly.RAST.CDS.139 and bin13_IDBA_re-assembly_contigs.fa_assembly.RAST.CDS.139_mRNA.
- H2O + Galactinol ⇌ Galactose + L-Inositol in the cytosol. 3-O-alpha-D-Galactosyl-1D-myo-inositol galactohydrolase (EC 3.2.1.22), encoded by bin13_IDBA_re-assembly_contigs.fa_assembly.RAST.CDS.831_mRNA and bin13_IDBA_re-assembly_contigs.fa_assembly.RAST.CDS.831.
- H2O + Epimelibiose ⇌ Galactose + D-Mannose in the cytosol. Epimelibiose galactohydrolase (EC 3.2.1.22), encoded by bin13_IDBA_re-assembly_contigs.fa_assembly.RAST.CDS.831_mRNA and bin13_IDBA_re-assembly_contigs.fa_assembly.RAST.CDS.831.
- H2O + Melibiose ⇌ D-Glucose + Galactose in the cytosol. melibiose galactohydrolase (EC 3.2.1.22), encoded by bin13_IDBA_re-assembly_contigs.fa_assembly.RAST.CDS.831_mRNA and bin13_IDBA_re-assembly_contigs.fa_assembly.RAST.CDS.831.
- H2O + Galactosylglycerol ⇌ Glycerol + Galactose in the cytosol. Galactosylglycerol galactohydrolase (EC 3.2.1.22), encoded by bin13_IDBA_re-assembly_contigs.fa_assembly.RAST.CDS.831_mRNA and bin13_IDBA_re-assembly_contigs.fa_assembly.RAST.CDS.831.
- ATP + Galactose → ADP + H+ + D-Galactose 1-phosphate in the cytosol. ATP:D-galactose 1-phosphotransferase (EC 2.7.1.6), encoded by bin13_IDBA_re-assembly_contigs.fa_assembly.RAST.CDS.1824_mRNA and bin13_IDBA_re-assembly_contigs.fa_assembly.RAST.CDS.1824.
- ATP + alpha-D-Galactose ⇌ ADP + H+ + D-Galactose 1-phosphate in the cytosol. ATP:D-galactose 1-phosphotransferase (EC 2.7.1.6), encoded by bin13_IDBA_re-assembly_contigs.fa_assembly.RAST.CDS.1824_mRNA and bin13_IDBA_re-assembly_contigs.fa_assembly.RAST.CDS.1824.
- H2O + Melibiitol ⇌ Galactose + Sorbitol in the cytosol. Melibiitol galactohydrolase (EC 3.2.1.22), encoded by bin13_IDBA_re-assembly_contigs.fa_assembly.RAST.CDS.831_mRNA and bin13_IDBA_re-assembly_contigs.fa_assembly.RAST.CDS.831.
- Galactose ⇌ alpha-D-Galactose in the cytosol. D-galactose 1-epimerase, encoded by bin13_IDBA_re-assembly_contigs.fa_assembly.RAST.CDS.1967_mRNA and bin13_IDBA_re-assembly_contigs.fa_assembly.RAST.CDS.440 and bin13_IDBA_re-assembly_contigs.fa_assembly.RAST.CDS.440_mRNA and bin13_IDBA_re-assembly_contigs.fa_assembly.RAST.CDS.1967.
- H2O + LACT ⇌ Galactose + ALPHA-D-GLUCOSE in the cytosol. Lactose galactohydrolase (EC 3.2.1.108, 3.2.1.23), encoded by bin13_IDBA_re-assembly_contigs.fa_assembly.RAST.CDS.890 and bin13_IDBA_re-assembly_contigs.fa_assembly.RAST.CDS.1438 and bin13_IDBA_re-assembly_contigs.fa_assembly.RAST.CDS.907 and bin13_IDBA_re-assembly_contigs.fa_assembly.RAST.CDS.890_mRNA and bin13_IDBA_re-assembly_contigs.fa_assembly.RAST.CDS.907_mRNA and bin13_IDBA_re-assembly_contigs.fa_assembly.RAST.CDS.1969_mRNA and bin13_IDBA_re-assembly_contigs.fa_assembly.RAST.CDS.905_mRNA and bin13_IDBA_re-assembly_contigs.fa_assembly.RAST.CDS.1791 and bin13_IDBA_re-assembly_contigs.fa_assembly.RAST.CDS.1969 and bin13_IDBA_re-assembly_contigs.fa_assembly.RAST.CDS.436_mRNA and bin13_IDBA_re-assembly_contigs.fa_assembly.RAST.CDS.1791_mRNA and bin13_IDBA_re-assembly_contigs.fa_assembly.RAST.CDS.1438_mRNA and bin13_IDBA_re-assembly_contigs.fa_assembly.RAST.CDS.905 and bin13_IDBA_re-assembly_contigs.fa_assembly.RAST.CDS.436.
- CTP + D-Tagatose 6-phosphate → H+ + CDP + D-Tagatose 1,6-biphosphate in the cytosol. CTP:D-Tagatose 6-phosphate 1-phosphotransferase (EC 2.7.1.11), encoded by bin13_IDBA_re-assembly_contigs.fa_assembly.RAST.CDS.139 and bin13_IDBA_re-assembly_contigs.fa_assembly.RAST.CDS.139_mRNA.
- UDP-glucose ⇌ UDP-galactose in the cytosol. UDPglucose 4-epimerase (EC 5.1.3.2), encoded by bin13_IDBA_re-assembly_contigs.fa_assembly.RAST.CDS.1426 and bin13_IDBA_re-assembly_contigs.fa_assembly.RAST.CDS.1426_mRNA.
- H2O + Stachyose → Galactose + Melitose in the cytosol. a-galactosidase (stachyose) (EC 3.2.1.22), encoded by bin13_IDBA_re-assembly_contigs.fa_assembly.RAST.CDS.831_mRNA and bin13_IDBA_re-assembly_contigs.fa_assembly.RAST.CDS.831.
- H2O + Melitose → Sucrose + Galactose in the cytosol. Raffinose galactohydrolase (EC 3.2.1.22), encoded by bin13_IDBA_re-assembly_contigs.fa_assembly.RAST.CDS.831_mRNA and bin13_IDBA_re-assembly_contigs.fa_assembly.RAST.CDS.831.
- H2O + Manninotriose → Galactose + Melibiose in the cytosol. rxn03838 (EC 3.2.1.22), encoded by bin13_IDBA_re-assembly_contigs.fa_assembly.RAST.CDS.831_mRNA and bin13_IDBA_re-assembly_contigs.fa_assembly.RAST.CDS.831.

Subsystem: Galactose metabolism